One subsystem of ModelinRefCondition_4abz_c (bgoli/cbmpy-dev), a genome-scale metabolic model of an organism or community that the file does not name: 6 reactions.
The model file names no subsystems; reactions are grouped by the subsystem or pathway that their identifiers have in BiGG, VMH, KEGG or MetaCyc, so a group may be only a fragment of its pathway.

1. Glutamate Decarboxylase, EC 4.1.1.15
   H+ + L-Glutamate => CO2 + 4-Aminobutanoate  (cytosol)

2. glutamate dehydrogenase (NADP), EC 1.4.1.13, 1.4.1.3, 1.4.1.4
   H2O + NADP+ + L-Glutamate <=> H+ + NADPH + 2-Oxoglutarate + Ammonium  (cytosol)

3. glutamate synthase (NADH2), EC 1.4.1.14
   H+ + NADH + 2-Oxoglutarate + L-Glutamine => NAD+ + 2 L-Glutamate  (cytosol)

4. glutamine synthetase, EC 6.3.1.2
   ATP + L-Glutamate + Ammonium => ADP + H+ + Phosphate + L-Glutamine  (cytosol)

5. glutaminase, EC 1.4.1.13, 1.4.7.1, 3.5.1.2
   H2O + L-Glutamine => L-Glutamate + Ammonium  (cytosol)

6. glutamyl-tRNA(Gln) amidotransferase, EC 6.3.5.7
   ATP + H2O + L-Glutamine + L-Glutamyl-tRNA(Gln) => ADP + H+ + Phosphate + L-Glutamate + L-Glutaminyl-tRNA(Gln)  (cytosol)

Subsystem: Glutamate metabolism